Aminobenzoate degradation in Weissella cibaria
Subsystem of 137591.34 (emmamglass/ProbioticsAndWomensHealth), a genome-scale metabolic model of Weissella cibaria. It holds 4 reactions and 7 genes.
The model file names no subsystems; reactions are grouped by the subsystem or pathway that their identifiers have in BiGG, VMH, KEGG or MetaCyc, so a group may be only a fragment of its pathway.
Identifiers like lagg:B0E33_10030 are KEGG genes, often of other species, which seem to stand in for this genome's matching genes.

1. Acylamide aminohydrolase, EC 3.5.1.4
   Benzamide + H2O -> NH3 + Benzoate  (cytosol)
   Genes: lagg:B0E33_10030 or fbt:D770_25305 or wcb:AO080_10560

2. 4-Nitrophenylphosphatase, EC 3.1.3.1, 3.1.3.2, 3.1.3.41
   4-Nitrophenyl phosphate + H2O <-> PNP + Phosphate  (cytosol)
   Genes: wcb:AO080_04645 or clj:CLJU_c33070

3. Benzoyl phosphate phosphohydrolase, EC 3.6.1.7
   Benzoyl phosphate + H2O -> Phosphate + H+ + Benzoate  (cytosol)
   Genes: wcb:AO080_02455

4. vanillin:NAD oxidoreductase, EC 1.2.1.67
   Vanillin + H2O + NAD <-> Vanillate + NADH + 2 H+  (cytosol)
   Genes: phr:C6569_00880